One subsystem of smoment_iCW773 (sulheim/metabolite-release), a genome-scale metabolic model of Corynebacterium glutamicum ATCC 13032: 32 reactions and 28 genes.
The model file names no subsystems; reactions are grouped by the subsystem or pathway that their identifiers have in BiGG, VMH, KEGG or MetaCyc, so a group may be only a fragment of its pathway.

- ADP [cytosol] + 4 H+ [extracellular space] + Phosphate [cytosol] + 0.00121875 Pseudo-metabolite representing the preotein pool [cytosol] -> ATP [cytosol] + H2O [cytosol] + 3 H+ [cytosol]. ATP synthase (four protons for one ATP) (EC 3.6.3.14), encoded by CGL_RS06045 and CGL_RS06035 and atpA and CGL_RS06020 and atpD and CGL_RS06025 and CGL_RS06015 and atpB.
- ATP + CoA + L-Carnitine + 2.39207e-06 Pseudo-metabolite representing the preotein pool -> ADP + L-Carnitinyl-CoA + Phosphate in the cytosol. Carnitine-CoA Ligase, encoded by CGL_RS05970.
- ATP + CoA + D-Carnitine + 2.39207e-06 Pseudo-metabolite representing the preotein pool -> ADP + D-carnitinyl-CoA + Phosphate in the cytosol. D-Carnitine-CoA Ligase, encoded by CGL_RS05970.
- ATP + CoA + crotonobetaine + 2.39207e-06 Pseudo-metabolite representing the preotein pool -> ADP + Crotonobetainyl-CoA + Phosphate in the cytosol. Crotonobetaine-CoA Ligase, encoded by CGL_RS05970.
- 2 H+ [cytosol] + 0.5 O2 [cytosol] + Ubiquinol-8 [cytosol] + 0.00115888 Pseudo-metabolite representing the preotein pool [cytosol] -> H2O [cytosol] + 2 H+ [extracellular space] + Ubiquinone-8 [cytosol]. cytochrome oxidase bd (ubiquinol-8: 2 protons) (EC 1.9.3.1), encoded by ctaF and ctaD and ctaC and ctaE.
- 4 H+ [cytosol] + 0.5 O2 [cytosol] + Ubiquinol-8 [cytosol] + 0.00115888 Pseudo-metabolite representing the preotein pool [cytosol] -> H2O [cytosol] + 4 H+ [extracellular space] + Ubiquinone-8 [cytosol]. cytochrome oxidase bo3 (ubiquinol-8: 4 protons) (EC 1.9.3.1), encoded by ctaF and ctaD and ctaC and ctaE.
- Glycerol 3-phosphate + Ubiquinone-8 + 0.000513138 Pseudo-metabolite representing the preotein pool -> Dihydroxyacetone phosphate + Ubiquinol-8 in the cytosol. glycerol-3-phosphate dehydrogenase (ubiquinone-8) (EC 1.1.99.5), encoded by CGL_RS08225.
- H2 [cytosol] + 2 H+ [cytosol] + Ubiquinone-8 [cytosol] -> 2 H+ [extracellular space] + Ubiquinol-8 [cytosol]. hydrogenase (ubiquinone-8: 2 protons) (EC 1.18.99.1), no gene assigned.
- D-Lactate + Ubiquinone-8 + 7.06905e-05 Pseudo-metabolite representing the preotein pool -> Pyruvate + Ubiquinol-8 in the cytosol. D-lactate dehydrogenase (EC 1.1.2.4), encoded by dld.
- H2O + Pyruvate + Ubiquinone-8 -> Acetate + CO2 + Ubiquinol-8 in the cytosol. pyruvate oxidase (EC 1.2.2.2), encoded by CGL_RS13025.
- 4 H+ [cytosol] + NADH [cytosol] + Ubiquinone-8 [cytosol] + 0.000405102 Pseudo-metabolite representing the preotein pool [cytosol] -> 3 H+ [extracellular space] + NAD+ [cytosol] + Ubiquinol-8 [cytosol]. NADH dehydrogenase (ubiquinone-8 & 3 protons) (EC 1.6.5.3), encoded by CGL_RS13605 and Cgl2731 and Cgl0269.
- H+ + NADH + Ubiquinone-8 + 3.15371e-05 Pseudo-metabolite representing the preotein pool -> NAD+ + Ubiquinol-8 in the cytosol. NADH dehydrogenase (ubiquinone-8 ) (EC 1.6.5.3), encoded by CGL_RS01745.
- 2 H+ [cytosol] + Nitrate [cytosol] + Ubiquinol-8 [cytosol] -> H2O [cytosol] + 2 H+ [extracellular space] + Nitrite [cytosol] + Ubiquinone-8 [cytosol]. Nitrate reductase (Ubiquinol-8) (EC 1.7.99.4), encoded by narI and Cgl1187 and narH and CGL_RS05925.
- 5 H+ + 3 NADH + Nitrite -> 2 H2O + 3 NAD+ + Ammonium in the cytosol. nitrite Reductase (NADH) (EC 1.7.1.15, 1.7.1.4), no gene assigned.
- Ubiquinone-8 + Succinate -> Fumarate + Ubiquinol-8 in the cytosol. succinate dehydrogenase (irreversible) (EC 1.3.99.1), no gene assigned.
- H+ + NADPH + Oxidized thioredoxin + 0.0016747 Pseudo-metabolite representing the preotein pool -> NADP+ + Reduced thioredoxin in the cytosol. thioredoxin reductase (NADPH) (EC 1.8.1.9), encoded by trxB and Cgl2976.
- L-Lactate + Ubiquinone-8 + 8.91635e-05 Pseudo-metabolite representing the preotein pool -> Pyruvate + Ubiquinol-8 in the cytosol. L-Lactate dehydrogenase (ubiquinone) (EC 1.1.2.3), encoded by Cgl2918.
- 2 H+ [cytosol] + Menaquinol 8 [cytosol] + 0.5 O2 [cytosol] + 0.00115888 Pseudo-metabolite representing the preotein pool [cytosol] -> H2O [cytosol] + 2 H+ [extracellular space] + Menaquinone 8 [cytosol]. cytochrome oxidase bd (menaquinol-8: 2 protons) (EC 1.9.3.1), encoded by ctaF and ctaD and ctaC and ctaE.
- Glycerol 3-phosphate + Menaquinone 8 -> Dihydroxyacetone phosphate + Menaquinol 8 in the cytosol. glycerol-3-phosphate dehydrogenase (menaquinone-8) (EC 1.1.99.5), no gene assigned.
- Dimethyl sulfoxide [extracellular space] + Menaquinol 8 [cytosol] -> Dimethyl sulfide [extracellular space] + H2O [extracellular space] + Menaquinone 8 [cytosol]. Dimethyl sulfoxide reductase (Menaquinol 8), no gene assigned.
- H2 [cytosol] + 2 H+ [cytosol] + Menaquinone 8 [cytosol] -> 2 H+ [extracellular space] + Menaquinol 8 [cytosol]. Hydrogenase (menaquinone8: 2 protons) (EC 1.18.99.1), no gene assigned.
- 2 H+ [cytosol] + Menaquinol 8 [cytosol] + Nitrate [cytosol] -> H2O [cytosol] + 2 H+ [extracellular space] + Menaquinone 8 [cytosol] + Nitrite [cytosol]. Nitrate reductase (Menaquinol-8), no gene assigned.
- H+ + Menaquinone 8 + NADH + 0.0010157 Pseudo-metabolite representing the preotein pool -> Menaquinol 8 + NAD+ in the cytosol. NADH dehydrogenase (menaquinone-8 & 0 protons) (EC 1.6.99.3), encoded by CGL_RS07330.
- H+ [extracellular space] + Menaquinol 8 [cytosol] + Trimethylamine N-oxide [extracellular space] -> H2O [extracellular space] + Menaquinone 8 [cytosol] + trimethylamine [extracellular space]. Trimethylamine N-oxide reductase (menaquinol 8), no gene assigned.
- 4 H+ [cytosol] + Menaquinone 8 [cytosol] + NADH [cytosol] + 0.000405102 Pseudo-metabolite representing the preotein pool [cytosol] -> 3 H+ [extracellular space] + Menaquinol 8 [cytosol] + NAD+ [cytosol]. NADH dehydrogenase (menaquinone-8 & 3 protons) (EC 1.6.5.3), encoded by CGL_RS13605 and Cgl2731 and Cgl0269.
- L-Lactate + Menaquinone 8 + 8.91635e-05 Pseudo-metabolite representing the preotein pool -> Menaquinol 8 + Pyruvate in the cytosol. L-Lactate dehydrogenase (menaquinone) (EC 1.1.2.3), encoded by Cgl2918.
- 2-Demethylmenaquinol 8 [cytosol] + Dimethyl sulfoxide [extracellular space] -> 2-Demethylmenaquinone 8 [cytosol] + Dimethyl sulfide [extracellular space] + H2O [extracellular space]. Dimethyl sulfoxide reductase (Demethylmenaquinol 8), no gene assigned.
- 2-Demethylmenaquinone 8 + Glycerol 3-phosphate -> 2-Demethylmenaquinol 8 + Dihydroxyacetone phosphate in the cytosol. glycerol-3-phosphate dehydrogenase (demethylmenaquinone-8) (EC 1.1.99.5), no gene assigned.
- 2-Demethylmenaquinol 8 [cytosol] + H+ [extracellular space] + Trimethylamine N-oxide [extracellular space] -> 2-Demethylmenaquinone 8 [cytosol] + H2O [extracellular space] + trimethylamine [extracellular space]. Trimethylamine N-oxide reductase (demethylmenaquinol 8), no gene assigned.
- 2-Demethylmenaquinone 8 [cytosol] + H2 [cytosol] + 2 H+ [cytosol] -> 2-Demethylmenaquinol 8 [cytosol] + 2 H+ [extracellular space]. Hydrogenase (Demethylmenaquinone-8: 2 protons) (EC 1.18.99.1), no gene assigned.
- 2-Demethylmenaquinone 8 [cytosol] + 4 H+ [cytosol] + NADH [cytosol] + 0.000405102 Pseudo-metabolite representing the preotein pool [cytosol] -> 2-Demethylmenaquinol 8 [cytosol] + 3 H+ [extracellular space] + NAD+ [cytosol]. NADH dehydrogenase (demethylmenaquinone-8 & 3 protons) (EC 1.6.5.3), encoded by CGL_RS13605 and Cgl2731 and Cgl0269.
- 2-Demethylmenaquinone 8 + H+ + NADH -> 2-Demethylmenaquinol 8 + NAD+ in the cytosol. NADH dehydrogenase (demethylmenaquinone-8 & 0 protons) (EC 1.6.5.3), no gene assigned.

Genes: CGL_RS06045, CGL_RS06035, atpA, CGL_RS06020, atpD, CGL_RS06025, CGL_RS06015, atpB, CGL_RS05970, ctaF, ctaD, ctaC, ctaE, CGL_RS08225, dld, CGL_RS07330, CGL_RS13605, Cgl2731, Cgl0269, CGL_RS01745, narI, Cgl1187, narH, CGL_RS05925, CGL_RS13025, trxB, Cgl2976, Cgl2918

Subsystem: Oxidative Phosphorylation